Biosynthesis of nucleotide sugars - Pedobacter sp. KBS0701
KEGG pathway pek01250
Organism: Pedobacter sp. KBS0701 (Prokaryotes > Bacteria > Bacteroidota > Pedobacter)
The steps and any description are KEGG's general ones. This genome's genes are matched to them by orthology.
Class: Pathway map

## CMP-KDO biosynthesis, ribulose-5P => CMP-KDO (module M00063, complete in this genome)
(1) D-Ribulose 5-phosphate => D-Arabinose 5-phosphate. D-Arabinose 5-phosphate <=> D-Ribulose 5-phosphate (R01530, EC 5.3.1.13). Catalysed by arabinose-5-phosphate isomerase: FFJ24_008835.
(2) D-Arabinose 5-phosphate => 3-Deoxy-D-manno-octulosonate 8-phosphate. 3-Deoxy-D-manno-octulosonate 8-phosphate + Orthophosphate <=> Phosphoenolpyruvate + D-Arabinose 5-phosphate + H2O (R03254, EC 2.5.1.55). Catalysed by 2-dehydro-3-deoxyphosphooctonate aldolase (KDO 8-P synthase): FFJ24_008845.
(3) 3-Deoxy-D-manno-octulosonate 8-phosphate => 3-Deoxy-D-manno-octulosonate. 3-Deoxy-D-manno-octulosonate 8-phosphate + H2O <=> 3-Deoxy-D-manno-octulosonate + Orthophosphate (R03350, EC 3.1.3.45). Catalysed by 3-deoxy-D-manno-octulosonate 8-phosphate phosphatase (KDO 8-P phosphatase): FFJ24_003030.
(4) 3-Deoxy-D-manno-octulosonate => CMP-3-deoxy-D-manno-octulosonate. CTP + 3-Deoxy-D-manno-octulosonate <=> Diphosphate + CMP-3-deoxy-D-manno-octulosonate (R03351, EC 2.7.7.38). Catalysed by 3-deoxy-manno-octulosonate cytidylyltransferase (CMP-KDO synthetase): kdsB (FFJ24_007060).

## dTDP-L-Rha biosynthesis, Glc-1P => dTDP-L-Rha (module M00793, complete in this genome)
(1) D-Glucose 1-phosphate => dTDP-glucose. dTTP + D-Glucose 1-phosphate <=> Diphosphate + dTDP-glucose (R02328, EC 2.7.7.24). Catalysed by glucose-1-phosphate thymidylyltransferase: rfbA (FFJ24_019995).
(2) dTDP-glucose => dTDP-4-oxo-6-deoxy-D-glucose. dTDP-glucose <=> dTDP-4-oxo-6-deoxy-D-glucose + H2O (R06513, EC 4.2.1.46). Catalysed by dTDP-glucose 4,6-dehydratase: rfbB (FFJ24_020010), FFJ24_025865.
(3) dTDP-4-oxo-6-deoxy-D-glucose <=> dTDP-4-dehydro-beta-L-rhamnose (R06514, EC 5.1.3.13). Catalysed by dTDP-4-dehydrorhamnose 3,5-epimerase: rfbC (FFJ24_020005).
(4) dTDP-4-dehydro-beta-L-rhamnose => dTDP-L-rhamnose. dTDP-L-rhamnose + NADP+ <=> dTDP-4-dehydro-beta-L-rhamnose + NADPH + H+ (R02777, EC 1.1.1.133). Catalysed by dTDP-4-dehydrorhamnose reductase: FFJ24_016495, rfbD (FFJ24_020000).

## GDP-Man biosynthesis, Fru-6P => GDP-Man (module M01000, complete in this genome)
(1) D-Fructose 6-phosphate <=> D-Mannose 6-phosphate. D-Mannose 6-phosphate <=> D-Fructose 6-phosphate (R00772, EC 5.3.1.8). Catalysed by mannose-6-phosphate isomerase: FFJ24_001085.
(2) D-Mannose 6-phosphate <=> D-Mannose 1-phosphate (R01818, EC 5.4.2.8). Catalysed by phosphomannomutase: glmM (FFJ24_013675).
(3) D-Mannose 1-phosphate => GDP-mannose. GTP + D-Mannose 1-phosphate <=> Diphosphate + GDP-mannose (R00885, EC 2.7.7.13). Catalysed by mannose-1-phosphate guanylyltransferase: FFJ24_008830, FFJ24_019680.

## UDP-Gal biosynthesis, Gal => UDP-Gal (module M00554, complete in this genome)
(1) alpha-D-Galactose => alpha-D-Galactose 1-phosphate. ATP + alpha-D-Galactose <=> ADP + alpha-D-Galactose 1-phosphate (R01092, EC 2.7.1.6). Catalysed by galactokinase: FFJ24_011335, FFJ24_012495.
(2) alpha-D-Galactose 1-phosphate => UDP-alpha-D-galactose. UDP-glucose + alpha-D-Galactose 1-phosphate <=> D-Glucose 1-phosphate + UDP-alpha-D-galactose (R00955, EC 2.7.7.12). Catalysed by UDPglucose--hexose-1-phosphate uridylyltransferase: FFJ24_012500.

## GDP-L-Fuc biosynthesis, GDP-Man => GDP-L-Fuc (module M01016, complete in this genome)
(1) GDP-mannose => GDP-4-dehydro-6-deoxy-D-mannose. GDP-mannose <=> GDP-4-dehydro-6-deoxy-D-mannose + H2O (R00888, EC 4.2.1.47). Catalysed by GDPmannose 4,6-dehydratase: gmd (FFJ24_019670), gmd (FFJ24_019860).
(2) GDP-4-dehydro-6-deoxy-D-mannose => GDP-L-fucose. GDP-L-fucose + NADP+ <=> GDP-4-dehydro-6-deoxy-D-mannose + NADPH + H+ (R05692, EC 1.1.1.271). Catalysed by GDP-L-fucose synthase: FFJ24_019675, FFJ24_020355.

## UDP-MurNAc biosynthesis, Fru-6P => UDP-MurNAc (module M00995, partly present)
(1) D-Fructose 6-phosphate => D-Glucosamine 6-phosphate. L-Glutamine + D-Fructose 6-phosphate <=> L-Glutamate + D-Glucosamine 6-phosphate (R00768, EC 2.6.1.16). Catalysed by glutamine---fructose-6-phosphate transaminase (isomerizing): glmS (FFJ24_019600).
(2) D-Glucosamine 6-phosphate => alpha-D-Glucosamine 1-phosphate. Reaction R02060. No gene is listed for this step.
(3) alpha-D-Glucosamine 1-phosphate => N-Acetyl-alpha-D-glucosamine 1-phosphate. Reaction R05332. No gene is listed for this step.
(4) N-Acetyl-alpha-D-glucosamine 1-phosphate => UDP-N-acetyl-alpha-D-glucosamine. Reaction R00416. No gene is listed for this step.
(5) UDP-N-acetyl-alpha-D-glucosamine => UDP-N-acetyl-3-(1-carboxyvinyl)-D-glucosamine. Phosphoenolpyruvate + UDP-N-acetyl-alpha-D-glucosamine <=> UDP-N-acetyl-3-(1-carboxyvinyl)-D-glucosamine + Orthophosphate (R00660, EC 2.5.1.7). Catalysed by UDP-N-acetylglucosamine 1-carboxyvinyltransferase: murA (FFJ24_004295).
(6) UDP-N-acetyl-3-(1-carboxyvinyl)-D-glucosamine => UDP-N-acetylmuramate. UDP-N-acetylmuramate + NAD+ <=> UDP-N-acetyl-3-(1-carboxyvinyl)-D-glucosamine + NADH + H+ (R03191, EC 1.3.1.98). Catalysed by UDP-N-acetylmuramate dehydrogenase: murB (FFJ24_024780). Alternatively: UDP-N-acetylmuramate + NADP+ <=> UDP-N-acetyl-3-(1-carboxyvinyl)-D-glucosamine + NADPH + H+ (R03192, EC 1.3.1.98). Catalysed by UDP-N-acetylmuramate dehydrogenase: murB.

## UDP-Glc biosynthesis, Glc => UDP-Glc (module M00549, partly present)
(1) alpha-D-Glucose => alpha-D-Glucose 6-phosphate. ATP + alpha-D-Glucose <=> ADP + alpha-D-Glucose 6-phosphate (R01786, EC 2.7.1.2). Catalysed by glucokinase: FFJ24_005165. Alternatively: Polyphosphate + alpha-D-Glucose <=> Polyphosphate + alpha-D-Glucose 6-phosphate (R02189, EC 2.7.1.63). Catalysed by polyphosphate glucokinase: FFJ24_008925.
(2) alpha-D-Glucose 6-phosphate => D-Glucose 1-phosphate. D-Glucose 1-phosphate <=> alpha-D-Glucose 6-phosphate (R00959, EC 5.4.2.2). Catalysed by phosphoglucomutase: FFJ24_009060.
(3) D-Glucose 1-phosphate => UDP-glucose. Reaction R00289. No gene is listed for this step.

## UDP-GalNAcA biosynthesis, UDP-GlcNAc => UDP-GalNAcA (module M01036, partly present)
(1) UDP-N-acetyl-alpha-D-glucosamine => UDP-N-acetyl-2-amino-2-deoxy-D-glucuronate. UDP-N-acetyl-alpha-D-glucosamine + 2 NAD+ + H2O <=> UDP-N-acetyl-2-amino-2-deoxy-D-glucuronate + 2 NADH + 2 H+ (R00421, EC 1.1.1.136). Catalysed by UDP-N-acetyl-D-glucosamine/UDP-N-acetyl-D-galactosamine dehydrogenase: FFJ24_019990.
(2) UDP-N-acetyl-2-amino-2-deoxy-D-glucuronate <=> UDP-N-acetyl-D-galactosaminuronic acid. Reaction R08706. No gene is listed for this step.
(3) From the substrate of step 1: UDP-N-acetyl-alpha-D-glucosamine <=> UDP-N-acetyl-D-galactosamine. Reaction R00418. No gene is listed for this step.
(4) UDP-N-acetyl-D-galactosamine => UDP-N-acetyl-D-galactosaminuronic acid. UDP-N-acetyl-D-galactosamine + 2 NAD+ + H2O <=> UDP-N-acetyl-D-galactosaminuronic acid + 2 NADH + 2 H+ (R06894, EC 1.1.1.-). Catalysed by UDP-N-acetyl-D-glucosamine/UDP-N-acetyl-D-galactosamine dehydrogenase: FFJ24_019990.

## Further reactions
D-glycero-beta-D-manno-Heptose 1,7-bisphosphate => D-glycero-beta-D-manno-Heptose 1-phosphate. D-glycero-beta-D-manno-Heptose 1,7-bisphosphate + H2O <=> D-glycero-beta-D-manno-Heptose 1-phosphate + Orthophosphate (R05647, EC 3.1.3.82). Catalysed by D-glycero-D-manno-heptose 1,7-bisphosphate phosphatase: FFJ24_008625.
D-glycero-alpha-D-manno-Heptose 1,7-bisphosphate => D-glycero-alpha-D-manno-Heptose 1-phosphate. D-glycero-alpha-D-manno-Heptose 1,7-bisphosphate + H2O <=> D-glycero-alpha-D-manno-Heptose 1-phosphate + Orthophosphate (R09771, EC 3.1.3.83). Catalysed by D-glycero-D-manno-heptose 1,7-bisphosphate phosphatase: FFJ24_008625.
1,6-Anhydro-N-acetyl-beta-muramate => N-Acetylmuramic acid 6-phosphate. ATP + 1,6-Anhydro-N-acetyl-beta-muramate + H2O <=> ADP + N-Acetylmuramic acid 6-phosphate (R12755, EC 2.7.1.170). Catalysed by anhydro-N-acetylmuramic acid kinase: FFJ24_022650.
UDP-glucose => UDP-glucuronate. UDP-glucose + H2O + 2 NAD+ <=> UDP-glucuronate + 2 NADH + 2 H+ (R00286, EC 1.1.1.22). Catalysed by UDPglucose 6-dehydrogenase: FFJ24_019665.
myo-Inositol => D-Glucuronate. myo-Inositol + Oxygen <=> D-Glucuronate + H2O (R01184, EC 1.13.99.1). Catalysed by inositol oxygenase: FFJ24_006635.
UDP-glucose <=> UDP-alpha-D-galactose (R00291, EC 5.1.3.2). Catalysed by UDP-glucose 4-epimerase: FFJ24_019700, galE (FFJ24_025870).
D-Glucose 1-phosphate => ADP-glucose. ATP + D-Glucose 1-phosphate <=> Diphosphate + ADP-glucose (R00948, EC 2.7.7.27). Catalysed by glucose-1-phosphate adenylyltransferase: FFJ24_004040.
alpha-D-Glucose 6-phosphate <=> D-Fructose 6-phosphate (R13199, EC 5.3.1.9). Catalysed by glucose-6-phosphate isomerase: FFJ24_018470.
D-Fructose => D-Fructose 6-phosphate. ATP + D-Fructose <=> ADP + D-Fructose 6-phosphate (R00760, EC 2.7.1.4). Catalysed by fructokinase: FFJ24_003735, FFJ24_008445, FFJ24_018670.

## Modules complete in this genome
CMP-KDO biosynthesis, ribulose-5P => CMP-KDO (M00063)
UDP-Gal biosynthesis, Gal => UDP-Gal (M00554)
dTDP-L-Rha biosynthesis, Glc-1P => dTDP-L-Rha (M00793)
GDP-L-Fuc biosynthesis, GDP-Man => GDP-L-Fuc (M01016)
GDP-Man biosynthesis, Fru-6P => GDP-Man (M01000)
